G_Thiamine metabolism in an organism or community that the file does not name
Subsystem of nies144 (asaldivar93/haematococcus_lacustris), a genome-scale metabolic model of an organism or community that the file does not name. It holds 6 reactions and 1 gene.

- Glycine + Hydrogen sulfide + NAD+ => 3 H2O + ADP-5-ethyl-4-methylthiazole-2-carboxylate + Nicotinamide in the chloroplast. thiamine thiazole synthase, encoded by GFH16716.1.
- H2O + ADP-5-ethyl-4-methylthiazole-2-carboxylate => AMP + 2 H+ + 2-(2-Carboxy-4-methylthiazol-5-yl)ethyl phosphate in the chloroplast. 2-(2-carboxy-4-methylthiazol-5-yl)ethyl phosphate synthase, no gene assigned.
- H2O + Thiamin monophosphate => Phosphate + Thiamin in the chloroplast. thiamin phosphatase (EC 3.1.3.2), no gene assigned.
- H2O + Thiamin => H+ + 4-Methyl-5-(2-hydroxyethyl)-thiazole + 4-Amino-5-hydroxymethyl-2-methylpyrimidine in the chloroplast. thiaminase, no gene assigned.
- ATP + Thiamin => AMP + H+ + Thiamine diphosphate in the cytoplasm. thiamine diphosphokinase (EC 2.7.6.2), no gene assigned. MetaNetX MNXR138867.
- ATP + Thiamine diphosphate => ADP + Thiamin triphosphate in the cytoplasm. thiamine-diphosphate kinase (EC 2.7.4.15, 2.7.6.2), no gene assigned. Rhea 11240; MetaNetX MNXR104888.